EMBL GEMs Centipeda periodontii DSM 2778: Transport
Organism: Centipeda periodontii DSM 2778
63 reactions and 69 genes.
The model file names no subsystems; reactions are grouped by the subsystem or pathway that their identifiers have in BiGG, VMH, KEGG or MetaCyc, so a group may be only a fragment of its pathway.

- H+ [extracellular space] + 2-Phosphoglycolate [extracellular space] <=> 2-Phosphoglycolate [cytosol] + H+ [cytosol]. 2 Phosphoglycolate transport inout via proton symport, no gene assigned.
- Putrescine [cytosol] + Agmatine [periplasm] <=> Agmatine [cytosol] + Putrescine [periplasm]. Agmatine/putrescine antiporter (periplasm), encoded by WP_006305772.1.
- ATP [cytosol] + H2O [cytosol] + L-Alanine [extracellular space] => ADP [cytosol] + L-Alanine [cytosol] + H+ [cytosol] + Phosphate [cytosol]. L-alanine transport via ABC system, encoded by WP_006304937.1 and WP_006304938.1 and WP_006304939.1 and WP_006304940.1 and WP_006304941.1.
- L-Asparagine [extracellular space] + H+ [extracellular space] <=> L-Asparagine [cytosol] + H+ [cytosol]. L asparagine reversible transport via proton symport, no gene assigned.
- Beta-Alanine [extracellular space] + H+ [extracellular space] => Beta-Alanine [cytosol] + H+ [cytosol]. Beta Alanine transport in via proton symport, encoded by WP_006305913.1.
- ATP [cytosol] + Cadmium [cytosol] + H2O [cytosol] => ADP [cytosol] + H+ [cytosol] + Phosphate [cytosol] + Cadmium [extracellular space]. Cadmium transport out via ABC system (EC 3.6.3.46), encoded by WP_006304975.1 or WP_006305037.1 or WP_006305973.1.
- ATP [cytosol] + H2O [cytosol] + Cellulose (n=6 repeating units) [extracellular space] => ADP [cytosol] + H+ [cytosol] + Phosphate [cytosol] + Cellulose (n=6 repeating units) [cytosol]. Oligo-cellulose (6) transport via ABC system, no gene assigned.
- Citrate [extracellular space] + H+ [extracellular space] + Nickel [extracellular space] => Citrate [cytosol] + H+ [cytosol] + Nickel [cytosol]. Citrate transport in via Ni complex, no gene assigned.
- ATP [cytosol] + H2O [cytosol] + Co2+ [extracellular space] => ADP [cytosol] + Co2+ [cytosol] + H+ [cytosol] + Phosphate [cytosol]. Cobalt transport via ABC system, encoded by WP_006306582.1 and WP_006306583.1 and WP_040395065.1.
- Cytosine [extracellular space] + H+ [extracellular space] => Cytosine [cytosol] + H+ [cytosol]. Cytosine transport in via proton symport, encoded by WP_040394197.1.
- ATP [cytosol] + Cu2+ [cytosol] + H2O [cytosol] => ADP [cytosol] + H+ [cytosol] + Phosphate [cytosol] + Cu2+ [extracellular space]. Copper export via ATPase (EC 3.6.3.4), encoded by WP_006304975.1 or WP_006305204.1.
- Cytidine [extracellular space] + H+ [extracellular space] => Cytidine [cytosol] + H+ [cytosol]. Cytidine transport in via proton symport, encoded by WP_006306083.1.
- D-Alanine [extracellular space] + H+ [extracellular space] <=> D-Alanine [cytosol] + H+ [cytosol]. D-alanine transport via proton symport, encoded by WP_040395269.1.
- Dodecanoate (n-C12:0) [periplasm] + H+ [periplasm] => Dodecanoate (n-C12:0) [cytosol] + H+ [cytosol]. Dodecanoate transport via proton symport, no gene assigned.
- H+ [extracellular space] + Dextrin [extracellular space] => H+ [cytosol] + Dextrin [cytosol]. Dextrin transport in via proton symport, no gene assigned.
- ATP [cytosol] + H2O [cytosol] + Fe2+ [extracellular space] => ADP [cytosol] + Fe2+ [cytosol] + H+ [cytosol] + Phosphate [cytosol]. Iron (II) transport via ABC system, encoded by WP_006307126.1 or (WP_006306809.1 and WP_037358255.1).
- ATP [cytosol] + H2O [cytosol] + Fe3+ [extracellular space] => ADP [cytosol] + Fe3+ [cytosol] + H+ [cytosol] + Phosphate [cytosol]. Iron (III) transport via ABC system (EC 3.6.3.30), encoded by (WP_006305020.1 and WP_006305023.1 and WP_006305942.1) or (WP_006305020.1 and WP_006305023.1 and WP_040394786.1) or (WP_006305020.1 and WP_006305023.1 and WP_040395596.1) or (WP_006305020.1 and WP_006305942.1 and WP_006307046.1) or (WP_006305020.1 and WP_006307046.1 and WP_040394786.1) or (WP_006305020.1 and WP_006307046.1 and WP_040395596.1) or (WP_006305023.1 and WP_006305941.1 and WP_006305942.1) or (WP_006305023.1 and WP_006305941.1 and WP_040394786.1) or (WP_006305023.1 and WP_006305941.1 and WP_040395596.1) or (WP_006305023.1 and WP_006305942.1 and WP_006307016.1) or (WP_006305023.1 and WP_006307016.1 and WP_040394786.1) or (WP_006305023.1 and WP_006307016.1 and WP_040395596.1) or (WP_006305941.1 and WP_006305942.1 and WP_006307046.1) or (WP_006305941.1 and WP_006307046.1 and WP_040394786.1) or (WP_006305941.1 and WP_006307046.1 and WP_040395596.1) or (WP_006305942.1 and WP_006307016.1 and WP_006307046.1) or (WP_006307016.1 and WP_006307046.1 and WP_040394786.1) or (WP_006307016.1 and WP_006307046.1 and WP_040395596.1).
- Phosphoenolpyruvate [cytosol] + D-Fructose [extracellular space] => D-Fructose 1-phosphate [cytosol] + Pyruvate [cytosol]. D-fructose transport via PEP:Pyr PTS, encoded by WP_006304996.1 or (WP_006304996.1 and WP_006305088.1 and WP_040394201.1).
- Fumarate [extracellular space] + H+ [extracellular space] <=> Fumarate [cytosol] + H+ [cytosol]. Fumarate reversible transport via symport, encoded by WP_006305669.1.
- Phosphoenolpyruvate [cytosol] + Galactitol [extracellular space] => Galactitol 1-phosphate [cytosol] + Pyruvate [cytosol]. Galactitol transport via PEP:Pyr PTS, encoded by WP_006305896.1 and WP_040394539.1 and WP_040394541.1.
- H+ [extracellular space] + D Gluconate [extracellular space] => H+ [cytosol] + D Gluconate [cytosol]. D gluconate transport via proton symport, no gene assigned.
- D-Gluconate [extracellular space] + H+ [extracellular space] <=> D-Gluconate [cytosol] + H+ [cytosol]. D-gluconate transport via proton symport, reversible, encoded by WP_006304991.1.
- Phosphoenolpyruvate [cytosol] + D-Glucose [extracellular space] => D-Glucose 6-phosphate [cytosol] + Pyruvate [cytosol]. D-glucose transport via PEP:Pyr PTS, encoded by WP_006305088.1 and WP_006305672.1 and WP_040394201.1.
- ATP [cytosol] + H2O [cytosol] + L-Glutamine [extracellular space] => ADP [cytosol] + L-Glutamine [cytosol] + H+ [cytosol] + Phosphate [cytosol]. L-glutamine transport via ABC system (EC 3.6.3.21), encoded by WP_006306941.1 and WP_006306952.1 and WP_040395589.1.
- ATP [cytosol] + H2O [cytosol] + L-Glutamate [extracellular space] => ADP [cytosol] + L-Glutamate [cytosol] + H+ [cytosol] + Phosphate [cytosol]. L-glutamate transport via ABC system (EC 3.6.3.21), encoded by WP_006306952.1 and WP_040395071.1.
- Glycerol [extracellular space] => Glycerol [cytosol]. Glycerol transport via uniport (facilitated diffusion), encoded by WP_006305494.1.
- H+ [periplasm] + Hexadecanoate (n-C16:0) [periplasm] => H+ [cytosol] + Hexadecanoate (n-C16:0) [cytosol]. Hexadecanoate transport via proton symport, no gene assigned.
- H+ [extracellular space] + L-Histidine [extracellular space] <=> H+ [cytosol] + L-Histidine [cytosol]. L histidine reversible transport via proton symport, encoded by WP_006305772.1 or WP_006305913.1.
- ATP [cytosol] + H2O [cytosol] + L-Isoleucine [extracellular space] => ADP [cytosol] + H+ [cytosol] + L-Isoleucine [cytosol] + Phosphate [cytosol]. L-isoleucine transport via ABC system, encoded by WP_006304937.1 and WP_006304938.1 and WP_006304939.1 and WP_006304940.1 and WP_006304941.1.
- H+ [extracellular space] + L-Isoleucine [extracellular space] <=> H+ [cytosol] + L-Isoleucine [cytosol]. L isoleucine reversible transport via proton symport, encoded by WP_040395647.1 or (WP_006306465.1 and WP_006306466.1).
- ATP [cytosol] + H2O [cytosol] + L-Leucine [extracellular space] => ADP [cytosol] + H+ [cytosol] + L-Leucine [cytosol] + Phosphate [cytosol]. L-leucine transport via ABC system, encoded by WP_006304937.1 and WP_006304938.1 and WP_006304939.1 and WP_006304940.1 and WP_006304941.1.
- H+ [extracellular space] + L-Leucine [extracellular space] <=> H+ [cytosol] + L-Leucine [cytosol]. L leucine reversible transport via proton symport, encoded by WP_040395647.1 or (WP_006306465.1 and WP_006306466.1).
- H+ [extracellular space] + D-Malate [extracellular space] => H+ [cytosol] + D-Malate [cytosol]. D malate transport in via proton symport, no gene assigned.
- L-Lactate [cytosol] + Sodium [cytosol] + 2 H+ [extracellular space] + L-Malate [extracellular space] => 2 H+ [cytosol] + L-Malate [cytosol] + L-Lactate [extracellular space] + Sodium [extracellular space]. Malate HNa lactate antiporter, encoded by WP_006305790.1.
- H+ [extracellular space] + L-Malate [extracellular space] <=> H+ [cytosol] + L-Malate [cytosol]. L malate reversible transport via proton symport, encoded by WP_006305669.1.
- ATP [cytosol] + H2O [cytosol] + Maltotriose [extracellular space] => ADP [cytosol] + H+ [cytosol] + Maltotriose [cytosol] + Phosphate [cytosol]. Maltotriose transport via ABC system (EC 3.6.3), no gene assigned.
- ATP [cytosol] + H2O [cytosol] + L-Methionine [extracellular space] => ADP [cytosol] + H+ [cytosol] + L-Methionine [cytosol] + Phosphate [cytosol]. L-methionine transport via ABC system, encoded by (WP_006307750.1 and WP_006307751.1 and WP_040395280.1) or (WP_006304828.1 and WP_006304829.1 and WP_006304830.1 and WP_006304831.1).
- ATP [cytosol] + H2O [cytosol] + L methionine R oxide [extracellular space] => ADP [cytosol] + H+ [cytosol] + Phosphate [cytosol] + L methionine R oxide [cytosol]. L methionine R oxide transport via ABC system, encoded by WP_006304828.1 and WP_006304829.1 and WP_006304830.1 and WP_006304831.1.
- ATP [cytosol] + H2O [cytosol] + Magnesium [extracellular space] => ADP [cytosol] + H+ [cytosol] + Magnesium [cytosol] + Phosphate [cytosol]. Magnesium transport via ABC system (EC 3.6.3.2), encoded by WP_006307124.1.
- ATP [cytosol] + H2O [cytosol] + Mn2+ [extracellular space] => ADP [cytosol] + H+ [cytosol] + Mn2+ [cytosol] + Phosphate [cytosol]. Manganese transport via ABC system (EC 3.6.3.35), encoded by WP_006305849.1 and WP_006305850.1 and WP_006305851.1 and WP_006305852.1.
- Phosphoenolpyruvate [cytosol] + D-Mannitol [extracellular space] => D-Mannitol 1-phosphate [cytosol] + Pyruvate [cytosol]. Mannitol transport via PEP:Pyr PTS, no gene assigned.
- ATP [cytosol] + H2O [cytosol] + Molybdate [extracellular space] => ADP [cytosol] + H+ [cytosol] + Molybdate [cytosol] + Phosphate [cytosol]. Molybdate transport via ABC system (EC 3.6.3.29), encoded by WP_006306493.1 or (WP_006307713.1 and WP_006307714.1 and WP_006307715.1).
- H+ [periplasm] + Undecaprenyl diphosphate galactose-rhamnose-mannose-abequose-acetyl [cytosol] => H+ [cytosol] + Undecaprenyl diphosphate galactose-rhamnose-mannose-abequose-acetyl [periplasm]. O-antigen unit (O5) translocase, no gene assigned.
- Undecaprenyl diphosphate galactose-rhamnose-mannose-abequose-acetyl [periplasm] => Undecaprenyl diphosphate galactose-rhamnose-mannose-abequose-acetyl [extracellular space]. O-antigen unit (O5) translocase, no gene assigned.
- H+ [periplasm] + Octadecanoate (n-C18:0) [periplasm] => H+ [cytosol] + Octadecanoate (n-C18:0) [cytosol]. Octadecanoate transport via proton symport, no gene assigned.
- H+ [periplasm] + Octadecenoate (n-C18:1) [periplasm] => H+ [cytosol] + Octadecenoate (n-C18:1) [cytosol]. Octadecenoate transport via proton symport, no gene assigned.
- H+ [extracellular space] + L-Phenylalanine [extracellular space] <=> H+ [cytosol] + L-Phenylalanine [cytosol]. L phenylalanine reversible transport via proton symport, encoded by WP_006305772.1.
- H+ [extracellular space] + Raffinose [extracellular space] => H+ [cytosol] + Raffinose [cytosol]. Raffinose transport in via proton symport, no gene assigned.
- Sulfur [extracellular space] <=> Sulfur [cytosol]. Sulfur diffusion, spontaneous (no gene).
- H+ [cytosol] + Succinate [cytosol] => H+ [extracellular space] + Succinate [extracellular space]. Succinate efflux via proton symport, encoded by WP_040395299.1.
- Succinate [cytosol] + L-tartrate [extracellular space] <=> L-tartrate [cytosol] + Succinate [extracellular space]. Tartrate/succinate antiporter, no gene assigned.
- Phosphoenolpyruvate [cytosol] + Sucrose [extracellular space] => Pyruvate [cytosol] + Sucrose 6-phosphate [cytosol]. Sucrose transport via PEP:Pyr PTS, encoded by WP_006305088.1 and WP_006307266.1 and WP_040394201.1.
- H+ [extracellular space] + Thymidine [extracellular space] => H+ [cytosol] + Thymidine [cytosol]. Thymidine transport in via proton symport, encoded by WP_006306083.1.
- H+ [extracellular space] + L-Threonine [extracellular space] <=> H+ [cytosol] + L-Threonine [cytosol]. L threonine reversible transport via proton symport, encoded by WP_040394547.1.
- H+ [extracellular space] + L-Tryptophan [extracellular space] <=> H+ [cytosol] + L-Tryptophan [cytosol]. L tryptophan reversible transport via proton symport, encoded by WP_006305772.1.
- H+ [periplasm] + Tetradecanoate (n-C14:0) [periplasm] => H+ [cytosol] + Tetradecanoate (n-C14:0) [cytosol]. Tetradecanoate transport via proton symport, no gene assigned.
- H+ [extracellular space] + L-Tyrosine [extracellular space] <=> H+ [cytosol] + L-Tyrosine [cytosol]. L tyrosine reversible transport via proton symport, encoded by WP_006305772.1.
- H+ [extracellular space] + Uracil [extracellular space] => H+ [cytosol] + Uracil [cytosol]. Uracil transport in via proton symport, encoded by WP_006307223.1 or WP_006307689.1.
- ATP [cytosol] + H2O [cytosol] + L-Valine [extracellular space] => ADP [cytosol] + H+ [cytosol] + Phosphate [cytosol] + L-Valine [cytosol]. L-valine transport via ABC system, encoded by WP_006304937.1 and WP_006304938.1 and WP_006304939.1 and WP_006304940.1 and WP_006304941.1.
- H+ [extracellular space] + L-Valine [extracellular space] <=> H+ [cytosol] + L-Valine [cytosol]. L valine reversible transport via proton symport, encoded by WP_040395647.1 or (WP_006306465.1 and WP_006306466.1).
- H+ [extracellular space] + D-Xylose [extracellular space] => H+ [cytosol] + D-Xylose [cytosol]. D-xylose transport in via proton symport, no gene assigned.
- ATP [cytosol] + Calcium [cytosol] + H2O [cytosol] => ADP [cytosol] + H+ [cytosol] + Phosphate [cytosol] + Calcium [extracellular space]. Calcium efflux  via ABC system (EC 3.6.3, 3.6.3.8), encoded by WP_006305462.1.
- Calcium [extracellular space] + Citrate [extracellular space] + H+ [extracellular space] => Calcium [cytosol] + Citrate [cytosol] + H+ [cytosol]. Citrate transport in via Ca complex, encoded by WP_006306254.1.